One subsystem of Lactobacillus plantarum strain FlyG11.1.6 (Tjmoutinho/Lactobacillus), a genome-scale metabolic model of Lactiplantibacillus plantarum: 18 reactions and 5 genes.
The model file names no subsystems; reactions are grouped by the subsystem or pathway that their identifiers have in BiGG, VMH, KEGG or MetaCyc, so a group may be only a fragment of its pathway.

- 2 H+ + Cobalt-precorrin 8 <=> Cobyrinate in the cytosol. precorrin-8X methylmutase (EC 5.4.1.2, 5.4.99.60), encoded by 1590_._613_._peg_._642.
- 3 H+ + Precorrin 8 <=> Hydrogenobyrinate in the cytosol. Precorrin 8X 11,12-methylmutase (EC 5.4.1.2, 5.4.99.61), encoded by 1590_._613_._peg_._642.
- 2 H2O + 2 ATP + 2 L-Glutamine + Hydrogenobyrinate <=> 2 ADP + 2 Phosphate + 2 L-Glutamate + 2 H+ + Hydrogenobyrinate diamide in the cytosol. rxn06887 (EC 6.3.5.9), encoded by 1590_._613_._peg_._2905.
- ATP + L-Glutamate + tRNA-Glu => PPi + AMP + H+ + L-Glutamyl-tRNA-Glu in the cytosol. L-Glutamate:tRNA(Glu) ligase (AMP-forming) (EC 6.1.1.17, 6.1.1.24), encoded by 1590_._613_._peg_._1113.
- Protoporphyrin + Fe2+ <=> Heme + 2 H+ in the cytosol. protoheme ferro-lyase (protoporphyrin-forming) (EC 4.99.1.1), encoded by 1590_._613_._peg_._3465.
- Nicotinate ribonucleotide + Dimethylbenzimidazole => H+ + Niacin + alpha-Ribazole 5'-phosphate in the cytosol. Nicotinate-nucleotide:dimethylbenzimidazole phospho-D-ribosyltransferase (EC 2.4.2.21), no gene assigned.
- H2O + alpha-Ribazole 5'-phosphate => Phosphate + alpha-Ribazole in the cytosol. alpha-ribazole 5-phosphate phosphatase (EC 3.1.3.73), no gene assigned.
- alpha-Ribazole + Adenosylcobinamide-GDP => H+ + GMP + Calomide in the cytosol. Adenosylcobalamin 5'-phosphate synthase (EC 2.7.8.26), no gene assigned.
- 6 H2O + 2 Protoporphyrin => 3 O2 + 2 ProtoporphyrinogenIX in the cytosol. Protoporphyrinogen-IX:oxygen oxidoreductase (EC 1.3.3.4), no gene assigned.
- 2 H2O + 2 CO2 + ProtoporphyrinogenIX => O2 + 2 H+ + CoproporphyrinogenIII in the cytosol. Coproporphyrinogen:oxygen oxidoreductase(decarboxylating) (EC 1.3.3.3), no gene assigned.
- 4 CO2 + CoproporphyrinogenIII => 4 H+ + UroporphyrinogenIII in the cytosol. Uroporphyrinogen-III carboxy-lyase (EC 4.1.1.37), no gene assigned.
- 2 S-Adenosyl-L-methionine + UroporphyrinogenIII => 2 S-Adenosyl-homocysteine + H+ + Precorrin 2 in the cytosol. S-Adenosyl-L-methionine:uroporphyrin-III C-methyltransferase (EC 2.1.1.107), no gene assigned.
- NAD + Precorrin 2 => NADH + 2 H+ + Sirohydrochlorin in the cytosol. S-Adenosyl-L-methionine:uroporphyrin-III C-methyltransferase (EC 1.3.1.76), no gene assigned.
- Sirohydrochlorin + Fe2+ => 2 H+ + Siroheme in the cytosol. S-Adenosyl-L-methionine:uroporphyrin-III C-methyltransferase (EC 4.99.1.4), no gene assigned.
- ATP + H+ + Cobinamide => Triphosphate + Adenosyl cobinamide in the cytosol. ATP:cobinamide Cobeta-adenosyltransferase (EC 2.5.1.17), no gene assigned.
- ATP + Adenosyl cobinamide <=> ADP + H+ + Adenosyl cobinamide phosphate in the cytosol. Adenosyl cobinamide kinase (EC 2.7.1.156), encoded by 1590_._613_._peg_._32.
- GTP + Adenosyl cobinamide <=> GDP + H+ + Adenosyl cobinamide phosphate in the cytosol. rxn04413 (EC 2.7.1.156), encoded by 1590_._613_._peg_._32.
- GTP + Adenosyl cobinamide phosphate => PPi + H+ + Adenosylcobinamide-GDP in the cytosol. Adenosyl cobinamide phosphate guanyltransferase (EC 2.7.7.62), no gene assigned.

Genes: 1590_._613_._peg_._2905, 1590_._613_._peg_._1113, 1590_._613_._peg_._32, 1590_._613_._peg_._642, 1590_._613_._peg_._3465

Subsystem: Porphyrin and chlorophyll metabolism